One subsystem of Acinetobacter_baumannii_KBase_DEMETER (hzauzqy/Exogenous-Nutrients), a genome-scale metabolic model of Acinetobacter baumannii: 3 reactions and 2 genes.

reaction | equation | compartment | EC | gene rule | PMID
Guanine Phosphoribosyltransferase | Guanine + 5-Phospho-alpha-D-ribose 1-diphosphate => GMP + Diphosphate | cytosol | 2.4.2.22, 2.4.2.7, 2.4.2.8 | Acinetobacter_baumannii_ATCC_19606.fna_assembly.RAST.CDS.3489 | -
Hypoxanthine Phosphoribosyltransferase (Hypoxanthine) | Hypoxanthine + 5-Phospho-alpha-D-ribose 1-diphosphate => IMP + Diphosphate | cytosol | 2.4.2.8 | Acinetobacter_baumannii_ATCC_19606.fna_assembly.RAST.CDS.3489 | -
uracil phosphoribosyltransferase | 5-Phospho-alpha-D-ribose 1-diphosphate + uracil => Diphosphate + UMP | cytosol | 2.4.2.9 | Acinetobacter_baumannii_ATCC_19606.fna_assembly.RAST.CDS.2764 | -

Subsystem: Nucleotide salvage pathway